One subsystem of KT2440-Final (SBRG/Pseudomonas_putida_GEMs), a genome-scale metabolic model of Pseudomonas putida KT2440: 3 reactions and 4 genes.
The model file names no subsystems; reactions are grouped by the subsystem or pathway that their identifiers have in BiGG, VMH, KEGG or MetaCyc, so a group may be only a fragment of its pathway.

- H+ + L-Tryptophan -> CO2 + Tryptamine cytosol in the cytosol. L Tryptophan decarboxy lyase (EC 4.1.1.28), encoded by PP_2552.
- H2O + O2 + Tryptamine cytosol -> Hydrogen peroxide + Indole 3 acetaldehyde + Ammonium in the cytosol. Tryptamineoxygen oxidoreductase deaminating flavin containing (EC 1.4.3.4), encoded by PP_4983.
- H2O + Indole 3 acetaldehyde + NAD+ -> 2 H+ + Indole 3 acetate + NADH in the cytosol. aldehyde dehydrogenase indole 3 acetaldehyde NAD (EC 1.2.1.3), encoded by aldB-I or PP_2694.

Genes: aldB-I, PP_2694, PP_2552, PP_4983

Subsystem: Tryptophan metabolism